One subsystem of L_lactis_3A (DriesClose/Validation-PaRMMoSaHN), a genome-scale metabolic model of an organism or community that the file does not name: 19 reactions and 2 genes.

1. Succinyl-CoA:acetyl-CoA C-acyltransferase, EC 2.3.1.9, 2.3.1.16
   CoA + 3-Oxoadipyl-CoA => Acetyl-CoA + Succinyl-CoA  (cytosol)
   Genes: EABAIN_08110 or EABAIN_09725

2. acetyl-CoA:propanoyl-CoA 2-C-acetyltransferase, EC 2.3.1.9, 2.3.1.16
   Acetyl-CoA + Propionyl-CoA <=> CoA + 2-Methylacetoacetyl-CoA  (cytosol)
   Genes: EABAIN_08110 or EABAIN_09725

3. butanoyl-CoA:acetyl-CoA C-butanoyltransferase, EC 2.3.1.9, 2.3.1.16
   Acetyl-CoA + Butyryl-CoA <=> CoA + 3-Oxohexanoyl-CoA  (cytosol)
   Genes: EABAIN_08110 or EABAIN_09725

4. Octanoyl-CoA:acetyl-CoA C-acyltransferase, EC 2.3.1.9, 2.3.1.16
   Acetyl-CoA + Octanoyl-CoA <=> CoA + 3-Oxodecanoyl-CoA  (cytosol)
   Genes: EABAIN_08110 or EABAIN_09725

5. myristoyl-CoA:acetylCoA C-myristoyltransferase, EC 2.3.1.9, 2.3.1.16
   Acetyl-CoA + Myristoyl-CoA <=> CoA + 3-Oxopalmitoyl-CoA  (cytosol)
   Genes: EABAIN_08110 or EABAIN_09725

6. Decanoyl-CoA:acetyl-CoA C-acyltransferase, EC 2.3.1.9, 2.3.1.16
   Acetyl-CoA + Decanoyl-CoA <=> CoA + 3-Oxododecanoyl-CoA  (cytosol)
   Genes: EABAIN_08110 or EABAIN_09725

7. Hexanoyl-CoA:acetyl-CoA C-acyltransferase, EC 2.3.1.9, 2.3.1.16
   Acetyl-CoA + Hexanoyl-CoA <=> CoA + 3-Oxooctanoyl-CoA  (cytosol)
   Genes: EABAIN_08110 or EABAIN_09725

8. rxn03796, EC 2.3.1.9, 2.3.1.16
   CoA + Benzoyl acetyl-CoA <=> H+ + Acetyl-CoA + Benzoyl-CoA  (cytosol)
   Genes: EABAIN_08110 or EABAIN_09725

9. Acyl-CoA:acetyl-CoA C-acyltransferase, EC 2.3.1.9, 2.3.1.16
   Acetyl-CoA + Acyl-CoA <=> CoA + 3-Oxoacyl-CoA  (cytosol)
   Genes: EABAIN_08110 or EABAIN_09725

10. Lauroyl-CoA:acetyl-CoA C-acyltransferase, EC 2.3.1.9, 2.3.1.16
   Acetyl-CoA + Lauroyl-CoA <=> CoA + 3-Oxotetradecanoyl-CoA  (cytosol)
   Genes: EABAIN_08110 or EABAIN_09725

11. rxn07681, EC 2.3.1.9, 2.3.1.16
   Acetyl-CoA + OPC6-CoA <=> CoA + 3-Oxo-OPC8-CoA  (cytosol)
   Genes: EABAIN_08110 or EABAIN_09725

12. rxn07685, EC 2.3.1.9, 2.3.1.16
   Acetyl-CoA + OPC4-CoA <=> CoA + 3-Oxo-OPC6-CoA  (cytosol)
   Genes: EABAIN_08110 or EABAIN_09725

13. rxn07689, EC 2.3.1.9, 2.3.1.16
   Acetyl-CoA + (+)-7-Isojasmonic acid CoA <=> CoA + 3-Oxo-OPC4-CoA  (cytosol)
   Genes: EABAIN_08110 or EABAIN_09725

14. rxn07727, EC 2.3.1.9, 2.3.1.16
   Acetyl-CoA + (4Z,7Z,10Z,13Z,16Z,19Z)-Docosahexaenoyl-CoA <=> CoA + (6Z,9Z,12Z,15Z,18Z,21Z)-3-Oxotetracosahexa-6,9,12,15,18,21-enoyl-CoA  (cytosol)
   Genes: EABAIN_08110 or EABAIN_09725

15. rxn07743, EC 2.3.1.9, 2.3.1.16
   Acetyl-CoA + (4Z,7Z,10Z,13Z,16Z)-Docosapentaenoyl-CoA <=> CoA + (6Z,9Z,12Z,15Z,18Z)-3-Oxotetracosapenta-6,9,12,15,18-enoyl-CoA  (cytosol)
   Genes: EABAIN_08110 or EABAIN_09725

16. 7-methyl-3-oxo-6-octenoyl-CoA:acetyl-CoA C-acyltransferase, EC 2.3.1.9, 2.3.1.16
   CoA + 7-Methyl-3-oxo-6-octenoyl-CoA <=> Acetyl-CoA + 5-Methylhex-4-enoyl-CoA  (cytosol)
   Genes: EABAIN_08110 or EABAIN_09725

17. 3-methylcrotonyl-CoA:acetyl-CoA C-acyltransferase, EC 2.3.1.9, 2.3.1.16
   CoA + 5-Methyl-3-oxo-4-hexenoyl-CoA <=> H+ + Acetyl-CoA + Dimethylacryloyl-CoA  (cytosol)
   Genes: EABAIN_08110 or EABAIN_09725

18. acetyl-CoA C-acyltransferase, putative / 3-ketoacyl-CoA thiolase, putative, EC 2.3.1.9, 2.3.1.16
   CoA + 3alpha,7alpha-Dihydroxy-5beta-24-oxocholestanoyl-CoA => Propionyl-CoA + Chenodeoxyglycocholoyl-CoA  (cytosol)
   Genes: EABAIN_08110 or EABAIN_09725

19. 3-ketoacyl-CoA thiolase, EC 2.3.1.9, 2.3.1.16
   CoA + 3-Oxostearoyl-CoA => H+ + Acetyl-CoA + Palmitoyl-CoA  (cytosol)
   Genes: EABAIN_08110 or EABAIN_09725

Genes: EABAIN_08110, EABAIN_09725

Subsystem: 10-trans-heptadecenoyl-CoA degradation (MFE-dependent, yeast)